One subsystem of Path2Models BMID000000141689, a genome-scale metabolic model of Campylobacter jejuni subsp. jejuni serotype O:2 (strain NCTC 11168): 1 reaction and 1 gene.
The model assigns no subsystems; reactions are grouped by the KEGG pathway of their KEGG reaction, so a group may be only a fragment of its pathway. Arrows are two-way because the pipeline did not curate directions.

1. Phosphonoacetate phosphonohydrolase, EC 3.11.1.2
   H2O + hydrogen phosphonatoacetate(2-) ⇌ H(+) + acetate + phosphate  (intracellular)
   Genes: Cj0185c

Subsystem: Phosphonate and phosphinate metabolism